Butanoate Metabolism in an organism or community that the file does not name
Subsystem of target_model_Cluster29_nrps (kaist-sbml/gem), a genome-scale metabolic model of an organism or community that the file does not name. It holds 3 reactions and 9 genes.

- NAD+ + (R)-3-Hydroxybutanoate <=> H+ + Acetoacetate + NADH in the cytoplasm. (R)-3-Hydroxybutanoate:NAD+ oxidoreductase (EC 1.1.1.30), encoded by SVEN_RS03250.
- Acetoacetate + CoA + ATP => Acetoacetyl-CoA + AMP + Diphosphate in the cytoplasm. Acetoacetyl-CoA:acetate CoA-transferase, encoded by SVEN_RS04770 or SVEN_RS16485.
- Isobutyryl-CoA => Butanoyl-CoA in the cytoplasm. isobutyryl-CoA mutase (irreversible), encoded by (SVEN_RS22230 and SVEN_RS31255 and SVEN_RS32585 and SVEN_RS25150 and SVEN_RS31255 and SVEN_RS32590 and SVEN_RS22555) or SVEN_RS22230.

Genes: SVEN_RS04770, SVEN_RS16485, SVEN_RS03250, SVEN_RS22230, SVEN_RS31255, SVEN_RS32585, SVEN_RS25150, SVEN_RS32590, SVEN_RS22555